SRR9206405.asm1 (Gibbons-Lab/2021_microbiome_course_data): Glutamate metabolism
Organism: an organism or community that the file does not name
8 reactions and 17 genes.
The model file names no subsystems; reactions are grouped by the subsystem or pathway that their identifiers have in BiGG, VMH, KEGG or MetaCyc, so a group may be only a fragment of its pathway.

- L-Glutamine + H2O => L-Glutamate + Ammonium in the periplasm. Glutaminase (EC 1.4.1.13, 1.4.7.1, 3.5.1.2, 3.5.1.38, 4.3.3.6, 6.3.4.2, 6.3.5.2, 6.3.5.4, 6.3.5.5), encoded by k141_53_23 or k141_55_12. Rhea 15889, 15890; KEGG R00256; MetaNetX MNXR100030.
- ATP + L-Glutamate + Ammonium => ADP + L-Glutamine + H+ + Phosphate in the cytosol. Glutamine synthetase (EC 6.3.1.2), encoded by k141_44_72. Rhea 16169, 16170; KEGG R00253; MetaNetX MNXR100024.
- L-Glutamine + H2O => L-Glutamate + Ammonium in the cytosol. Glutaminase (EC 1.4.1.13, 1.4.7.1, 3.5.1.2, 3.5.1.38, 4.3.3.6, 6.3.4.2, 6.3.5.2, 6.3.5.4, 6.3.5.5), encoded by k141_20_116 or k141_20_88 or k141_39_76 or k141_39_77 or k141_3_73 or k141_44_85 or k141_53_17 or k141_55_12. Rhea 15889, 15890; KEGG R00256; MetaNetX MNXR100030.
- L-Glutamate + H+ => 4-Aminobutanoate + CO2 in the cytosol. Glutamate Decarboxylase (EC 4.1.1.15), encoded by k141_35_128 or k141_3_74. Rhea 17785, 17786; KEGG R00261; MetaNetX MNXR95942.
- L-Glutamate + H2O + NAD+ <=> 2-Oxoglutarate + H+ + NADH + Ammonium in the cytosol. Glutamate dehydrogenase  NAD (EC 1.4.1.2, 1.4.1.3, 1.4.1.4), encoded by k141_14_143. Rhea 15133, 15134; KEGG R00243; MetaNetX MNXR100085.
- L-Glutamate + H2O + NADP+ <=> 2-Oxoglutarate + H+ + NADPH + Ammonium in the cytosol. Glutamate dehydrogenase (NADP) (EC 1.4.1.13, 1.4.1.3, 1.4.1.4), encoded by k141_14_143 or (k141_20_116 and k141_39_73). Rhea 11612, 11613; KEGG R00248; MetaNetX MNXR100086.
- 2-Oxoglutarate + L-Glutamine + H+ + NADH => 2 L-Glutamate + NAD+ in the cytosol. Glutamate synthase  NADH2 (EC 1.4.1.14), encoded by k141_20_116 or k141_39_73 or k141_42_34 or (k141_36_59 and k141_39_73) or (k141_39_72 and k141_39_73). Rhea 13753, 13754; KEGG R00093; MetaNetX MNXR100289.
- 2-Oxoglutarate + L-Glutamine + H+ + NADPH => 2 L-Glutamate + NADP+ in the cytosol. Glutamate synthase (NADPH) (EC 1.4.1.13), encoded by k141_20_116 or k141_39_73 or k141_42_34 or (k141_20_116 and k141_39_73) or (k141_39_72 and k141_39_73). Rhea 15501, 15502; KEGG R00114; MetaNetX MNXR100291.

Genes: k141_44_72, k141_35_128, k141_3_74, k141_14_143, k141_20_116, k141_39_73, k141_20_88, k141_39_76, k141_39_77, k141_3_73, k141_44_85, k141_53_17, k141_55_12, k141_53_23, k141_42_34, k141_36_59, k141_39_72